A KEGG organism pathway
Organism: Burkholderia mallei 2002734299 (Prokaryotes > Bacteria > Betaproteobacteria > Burkholderia)
Derived from the reference map by orthology, which does not show that the pathway is active here.

[Genes]
BM45_2819: glycosyl hydrolase family 20, catalytic domain protein [K12373; EC 3.2.1.52]
BM45_403: putative beta-mannosidase protein [K01192; EC 3.2.1.25]

This pathway is Other glycan degradation - Burkholderia mallei 2002734299.
KEGG pathway bmab00511
Class: Metabolism > Glycan biosynthesis and metabolism
